One subsystem of Brevibacterium casei S18 (Tharos-ux/miscoto_tp), a genome-scale metabolic model of Brevibacterium casei S18: 18 reactions and 6 genes.

reaction | equation | compartment | EC | gene rule | PMID
Hydrolysis of L-alanyl-L-aspartate | Water + L-alanyl-L-aspartate <-> L-aspartate(1-) + L-alanine | cytosol | 3.4.11.23 | g.25726.CDS.2373 or g.25726.CDS.751 or g.25726.CDS.2251 or g.25726.CDS.6 or g.25726.CDS.2317 or g.25726.CDS.462 | -
Hydrolysis of L-alanyl-L-glutamine | Water + L-alanyl-L-glutamine <-> L-glutamine + L-alanine | cytosol | 3.4.11.23 | g.25726.CDS.2251 or g.25726.CDS.751 or g.25726.CDS.2373 or g.25726.CDS.6 or g.25726.CDS.462 or g.25726.CDS.2317 | -
Hydrolysis of L-alanyl-L-glutamate | Water + L-alanyl-L-glutamate <-> L-glutamate(1-) + L-alanine | cytosol | 3.4.11.23 | g.25726.CDS.751 or g.25726.CDS.2251 or g.25726.CDS.2373 or g.25726.CDS.6 or g.25726.CDS.2317 or g.25726.CDS.462 | -
Hydrolysis of L-alanylglycine | Water + L-alanylglycine <-> Glycine + L-alanine | cytosol | 3.4.11.23 | g.25726.CDS.751 or g.25726.CDS.2251 or g.25726.CDS.2373 or g.25726.CDS.6 or g.25726.CDS.2317 or g.25726.CDS.462 | -
Hydrolysis of L-alanyl-L-histidine | Water + L-alanyl-L-histidine <-> L-alanine + L-histidine | cytosol | 3.4.11.23 | g.25726.CDS.751 or g.25726.CDS.2251 or g.25726.CDS.2373 or g.25726.CDS.6 or g.25726.CDS.2317 or g.25726.CDS.462 | -
Hydrolysis of L-alanyl-L-leucine | Water + L-alanyl-L-leucine <-> L-alanine + L-leucine | cytosol | 3.4.11.23 | g.25726.CDS.751 or g.25726.CDS.2251 or g.25726.CDS.2373 or g.25726.CDS.6 or g.25726.CDS.462 or g.25726.CDS.2317 | -
Hydrolysis of L-alanyl-L-threonine | Water + L-alanyl-L-threonine <-> L-alanine + L-threonine | cytosol | 3.4.11.23 | g.25726.CDS.2373 or g.25726.CDS.751 or g.25726.CDS.2251 or g.25726.CDS.6 or g.25726.CDS.462 or g.25726.CDS.2317 | -
Hydrolysis of L-methionyl-L-alanine | Water + L-methionyl-L-alanine <-> L-alanine + L-methionine | cytosol | 3.4.11.23 | g.25726.CDS.751 or g.25726.CDS.2251 or g.25726.CDS.2373 or g.25726.CDS.6 or g.25726.CDS.2317 or g.25726.CDS.462 | -
Hydrolysis of Glycyl-L-methionine | Water + Glycyl-L-methionine <-> Glycine + L-methionine | cytosol | 3.4.11.23 | g.25726.CDS.2251 or g.25726.CDS.751 or g.25726.CDS.2373 or g.25726.CDS.6 or g.25726.CDS.2317 or g.25726.CDS.462 | -
Hydrolysis of Glycyl-L-asparagine | Water + Glycyl-L-asparagine <-> Glycine + L-asparagine | cytosol | 3.4.11.23 | g.25726.CDS.2373 or g.25726.CDS.2251 or g.25726.CDS.751 or g.25726.CDS.6 or g.25726.CDS.462 or g.25726.CDS.2317 | -
Hydrolysis of Glycyl-L-aspartate | Water + Glycyl-L-aspartate <-> Glycine + L-aspartate(1-) | cytosol | 3.4.11.23 | g.25726.CDS.2373 or g.25726.CDS.751 or g.25726.CDS.2251 or g.25726.CDS.6 or g.25726.CDS.2317 or g.25726.CDS.462 | -
Hydrolysis of Glycyl-L-glutamine | Water + Glycyl-L-glutamine <-> Glycine + L-glutamine | cytosol | 3.4.11.23 | g.25726.CDS.2373 or g.25726.CDS.2251 or g.25726.CDS.751 or g.25726.CDS.6 or g.25726.CDS.2317 or g.25726.CDS.462 | -
Hydrolysis of Glycyl-L-glutamate | Water + Glycyl-L-glutamate <-> L-glutamate(1-) + Glycine | cytosol | 3.4.11.23 | g.25726.CDS.2373 or g.25726.CDS.751 or g.25726.CDS.2251 or g.25726.CDS.6 or g.25726.CDS.462 or g.25726.CDS.2317 | -
hydrolysis of Glycylleucine in the small intestine for cellular uptake | Water + Glycylleucine <-> Glycine + L-leucine | cytosol | 3.4.11.2 | g.25726.CDS.2373 or g.25726.CDS.751 or g.25726.CDS.2251 or g.25726.CDS.6 or g.25726.CDS.462 or g.25726.CDS.2317 | -
hydrolysis of glycylphenylalanine | Water + Glycylphenylalanine <-> Glycine + L-phenylalanine | cytosol | 3.4.11.2, 3.4.13 | g.25726.CDS.751 or g.25726.CDS.2251 or g.25726.CDS.2373 or g.25726.CDS.6 or g.25726.CDS.2317 or g.25726.CDS.462 | -
hydrolysis of Prolylglycine in the small intestine for cellular uptake | Water + Glycylproline <-> Glycine + L-proline | cytosol | 3.4.13.18 | g.25726.CDS.751 or g.25726.CDS.2251 or g.25726.CDS.2373 or g.25726.CDS.6 or g.25726.CDS.2317 or g.25726.CDS.462 | -
Hydrolysis of Glycyl-L-tyrosine | Water + Glycyl-L-tyrosine <-> Glycine + L-tyrosine | cytosol | 3.4.11.23 | g.25726.CDS.2373 or g.25726.CDS.2251 or g.25726.CDS.751 or g.25726.CDS.6 or g.25726.CDS.462 or g.25726.CDS.2317 | -
Gly-Cys aminopeptidase | Water + Gly-Cys -> Glycine + L-cysteine | cytosol | - | g.25726.CDS.2251 or g.25726.CDS.751 or g.25726.CDS.2373 or g.25726.CDS.6 or g.25726.CDS.462 or g.25726.CDS.2317 | -

Subsystem: Peptide metabolism